One subsystem of universe_archaea (cdanielmachado/carveme), a genome-scale metabolic model of an organism or community that the file does not name: 12 reactions.
The model file names no subsystems; reactions are grouped by the subsystem or pathway that their identifiers have in BiGG, VMH, KEGG or MetaCyc, so a group may be only a fragment of its pathway.

1. 5-hydroxybenzimidazole synthase
   5-amino-1-(5-phospho-D-ribosyl)imidazole → 5-hydroxybenzimidazole + Formate + Ammonium + Phosphate  (cytosol)

2. 5-hydroxybenzimidazole methyltransferase
   5-hydroxybenzimidazole + 2 S-Adenosyl-L-methionine + NADPH → 2 S-Adenosyl-L-homocysteine + 5,6-Dimethylbenzimidazole + H2O + H+ + NADP+  (cytosol)

3. Acyl Carrier Protein Synthase, EC 3.6.1.-
   CoA + H2O → 2 H+ + Pantetheine 4'-phosphate + Adenosine 3',5'-bisphosphate  (cytosol)

4. Adenosylcobinamide-phosphate synthase, EC 6.3.1.10
   Adenosyl-cobyric acid + 1-Aminopropan-2-ol + ATP → Adenosyl cobinamide + ADP + H+ + Phosphate  (cytosol)

5. Adenosylcobinamide-phosphate synthase, EC 6.3.1.10
   Adenosyl-cobyric acid + D-1-Aminopropan-2-ol O-phosphate + ATP → Adenosyl cobinamide phosphate + ADP + H+ + Phosphate  (cytosol)

6. Hydroxymethylpyrimidine kinase (CTP)
   4-Amino-5-hydroxymethyl-2-methylpyrimidine + CTP → 4-Amino-2-methyl-5-phosphomethylpyrimidine + CDP + H+  (cytosol)

7. Hydroxymethylpyrimidine kinase (UTP)
   4-Amino-5-hydroxymethyl-2-methylpyrimidine + UTP → 4-Amino-2-methyl-5-phosphomethylpyrimidine + H+ + UDP  (cytosol)

8. Hydroxymethylpyrimidine kinase (GTP)
   4-Amino-5-hydroxymethyl-2-methylpyrimidine + GTP → 4-Amino-2-methyl-5-phosphomethylpyrimidine + GDP + H+  (cytosol)

9. 5,10-methylenetetrahydrofolate reductase (FADH2), EC 1.7.99.5
   FADH2 + H+ + 5,10-Methylenetetrahydrofolate → 5-Methyltetrahydrofolate + FAD  (cytosol)

10. Phosphopantothenate-cysteine ligase, EC 6.3.2.5
   D-4'-Phosphopantothenate + CTP + L-Cysteine → N-((R)-4-Phosphopantothenoyl)-L-cysteine + CDP + H+ + Phosphate  (cytosol)

11. Protoporphyrinogen oxidase (anaerobic, menaquinone)
   3 Menaquinone 8 + Protoporphyrinogen IX → 3 Menaquinol 8 + Protoporphyrin  (cytosol)

12. Protoporphyrinogen oxidase (anaerobic, FAD)
   3 FAD + Protoporphyrinogen IX → 3 FADH2 + Protoporphyrin  (cytosol)

Subsystem: Vitamins and Cofactor Biosynthesis